Glycolysis / Gluconeogenesis in Nitrosococcus halophilus (strain Nc4)
Subsystem of Path2Models BMID000000141133, a genome-scale metabolic model of Nitrosococcus halophilus (strain Nc4). It holds 42 reactions and 74 genes.
The model assigns no subsystems; reactions are grouped by the KEGG pathway of their KEGG reaction, so a group may be only a fragment of its pathway. Arrows are two-way because the pipeline did not curate directions.

reaction | equation | compartment | EC | gene rule | PMID
MNXR2184_i: D-fructose-1,6-bisphosphate D-glyceraldehyde-3-phosphate-lyase (glycerone-phosphate-forming) | D-fructofuranose 1,6-bisphosphate(4-) <=> D-glyceraldehyde 3-phosphate + glycerone phosphate | intracellular | 4.1.2.13 | Nhal_1350 or Nhal_3446 or MetaCyc_GHH2_1374_MONOMER or MetaCyc_GHH2_3493_MONOMER | -
MNXR2549_i: D-glyceraldehyde-3-phosphate:NAD+ oxidoreductase (phosphorylating) | H(+) + NADH(2-) + 3-phosphonato-D-glyceroyl phosphate(4-) <=> D-glyceraldehyde 3-phosphate + NAD(+) + phosphate | intracellular | 1.2.1.12, 1.2.1.13, 1.2.1.59 | Nhal_3449 or MetaCyc_GHH2_3496_MONOMER | -
MNXR5115_i: D-glyceraldehyde-3-phosphate aldose-ketose-isomerase | glycerone phosphate <=> D-glyceraldehyde 3-phosphate | intracellular | 5.3.1.1 | Nhal_3702 or MetaCyc_GHH2_3751_MONOMER | -
MNXR2550_i: D-glyceraldehyde-3-phosphate:NADP+ oxidoreductase (phosphorylating) | H(+) + 3-phosphonato-D-glyceroyl phosphate(4-) + NADPH <=> NADP(+) + D-glyceraldehyde 3-phosphate + phosphate | intracellular | 1.2.1.13, 1.2.1.59 | Nhal_3449 or MetaCyc_GHH2_3496_MONOMER | -
MNXR8399_i: D-glyceraldehyde-3-phosphate:ferredoxin oxidoreductase | 2 H(+) + 3-phospho-D-glycerate + 2 reduced ferredoxin <=> 2 oxidized ferredoxin + H2O + D-glyceraldehyde 3-phosphate | intracellular | 1.2.7.5, 1.2.7.6 | - | -
MNXR56605_i: pyruvate:ferredoxin 2-oxidoreductase (CoA-acetylating) | H(+) + CO(2) + reduced ferredoxin + acetyl-CoA(4-) <=> CoA + oxidized ferredoxin + pyruvate | intracellular | 1.2.7.-, 1.2.7.1 | Nhal_0101 or Nhal_1211 or Nhal_1212 or Nhal_1213 or Nhal_2152 or Nhal_2153 or Nhal_2154 or Nhal_2780 or Nhal_2781 or Nhal_2782 or Nhal_2900 or Nhal_2901 or Nhal_2902 or Nhal_2948 | -
MNXR59103_i: pyruvate:thiamin diphosphate acetaldehydetransferase (decarboxylating) | H(+) + H(+) + pyruvate + Thiamine diphosphate <=> CO(2) + 2-Hydroxyethyl-ThPP | intracellular | 1.2.4.1, 2.2.1.6, 4.1.1.1 | Nhal_1212 or Nhal_1213 or Nhal_2152 or Nhal_2153 or Nhal_2780 or Nhal_2781 or Nhal_2900 or Nhal_0655 or Nhal_0656 or Nhal_1401 or Nhal_0101 or Nhal_1211 or Nhal_2154 or Nhal_2782 or Nhal_2901 or Nhal_2902 or Nhal_2948 or MetaCyc_GHH2_1237_MONOMER or MetaCyc_GHH2_2183_MONOMER or MetaCyc_GHH2_2818_MONOMER | -
MNXR59470_i: R03270 | H(+) + [Dihydrolipoyllysine-residue acetyltransferase] S-acetyldihydrolipoyllysine + Thiamine diphosphate <=> 2-Hydroxyethyl-ThPP + Enzyme N6-(lipoyl)lysine | intracellular | 1.2.4.1 | Nhal_1212 or Nhal_1213 or Nhal_2152 or Nhal_2153 or Nhal_2780 or Nhal_2781 or Nhal_2900 or Nhal_0101 or Nhal_1211 or Nhal_2154 or Nhal_2782 or Nhal_2901 or Nhal_2902 or Nhal_2948 | -
MNXR60456_i: enzyme N6-(dihydrolipoyl)lysine:NAD+ oxidoreductase | H(+) + NADH(2-) + Enzyme N6-(lipoyl)lysine <=> dihydrolipoylprotein + NAD(+) | intracellular | 1.8.1.4 | Nhal_0101 or Nhal_2782 or Nhal_2902 or Nhal_2948 or Nhal_0099 or Nhal_0100 or Nhal_1211 or Nhal_1212 or Nhal_1213 or Nhal_2152 or Nhal_2153 or Nhal_2154 or Nhal_2780 or Nhal_2781 or Nhal_2900 or Nhal_2901 | -
MNXR15075_i: acetyl-CoA:enzyme N6-(dihydrolipoyl)lysine S-acetyltransferase | dihydrolipoylprotein + acetyl-CoA(4-) <=> CoA + [Dihydrolipoyllysine-residue acetyltransferase] S-acetyldihydrolipoyllysine | intracellular | 2.3.1.12 | Nhal_1211 or Nhal_2154 or Nhal_2901 or Nhal_0101 or Nhal_1212 or Nhal_1213 or Nhal_2152 or Nhal_2153 or Nhal_2780 or Nhal_2781 or Nhal_2782 or Nhal_2900 or Nhal_2902 or Nhal_2948 | -
MNXR657_i: Acetaldehyde:NAD+ oxidoreductase | H2O + acetaldehyde + NAD(+) <=> 2 H(+) + NADH(2-) + acetate | intracellular | 1.17.1.4, 1.2.1.18, 1.2.1.19, 1.2.1.21, 1.2.1.22, 1.2.1.24, 1.2.1.28, 1.2.1.3, 1.2.1.31, 1.2.1.32, 1.2.1.36, 1.2.1.39, 1.2.1.41, 1.2.1.46, 1.2.1.47, 1.2.1.48, 1.2.1.5, 1.2.1.69, 1.2.1.8, 1.5.1.12 | Nhal_1431 or Nhal_1912 or Nhal_3492 or MetaCyc_GHH2_236_MONOMER or MetaCyc_GHH2_1455_MONOMER or MetaCyc_GHH2_1787_MONOMER or MetaCyc_GHH2_1939_MONOMER | -
MNXR453_i: Acetate:CoA ligase (AMP-forming) | diphosphate(3-) + AMP + acetyl-CoA(4-) <=> CoA + acetate + ATP | intracellular | 6.2.1.1 | Nhal_2695 or MetaCyc_GHH2_2732_MONOMER | -
MNXR658_i: Acetaldehyde:NADP+ oxidoreductase | H2O + NADP(+) + acetaldehyde <=> 2 H(+) + acetate + NADPH | intracellular | 1.2.1.3, 1.2.1.4, 1.2.1.5 | Nhal_1431 or Nhal_1912 or Nhal_3492 | -
MNXR9724_i: Acetate:CoA ligase (ADP-forming) | CoA + acetate + ATP <=> acetyl-CoA(4-) + ADP + phosphate | intracellular | 6.2.1.13 | Nhal_2695 | -
MNXR648_i: ethanol:NAD+ oxidoreductase | H(+) + NADH(2-) + acetaldehyde <=> ethanol + NAD(+) | intracellular | 1.1.1.1, 1.1.1.6, 1.1.1.71, 1.1.1.78 | Nhal_3866 | -
MNXR59803_i: ethanol:cytochrome c oxidoreductase | 2 H(+) + 2 ferrocytochrome c + acetaldehyde <=> 2 ferricytochrome c + ethanol | intracellular | 1.1.2.8 | Nhal_3866 | -
MNXR649_i: Ethanol:NADP+ oxidoreductase | H(+) + NADPH + acetaldehyde <=> ethanol + NADP(+) | intracellular | 1.1.1.1, 1.1.1.184, 1.1.1.191, 1.1.1.2, 1.1.1.21, 1.1.1.215, 1.1.1.263, 1.1.1.265, 1.1.1.283, 1.1.1.71, 1.1.1.72, 1.1.1.79, 1.1.1.91 | Nhal_3866 | -
MNXR61040_i: ethanol:cytochrome c oxidoreductase | 2 H(+) + 2 a reduced cytochrome cL + acetaldehyde <=> ethanol + 2 Cytochrome cL | intracellular | 1.1.2.7 | Nhal_3866 | -
MNXR3215_i: (S)-Lactate:NAD+ oxidoreductase | H(+) + NADH(2-) + pyruvate <=> (S)-lactate + NAD(+) | intracellular | 1.1.1.27 | MetaCyc_GHH2_328_MONOMER | -
MNXR4383_i: ATP:oxaloacetate carboxy-lyase (transphosphorylating;phosphoenolpyruvate-forming) | CO(2) + ADP + phosphoenolpyruvate <=> ATP + oxaloacetate | intracellular | 4.1.1.49 | Nhal_2213 or Nhal_2483 | -
MNXR55831_i: GTP:oxaloacetate carboxy-lyase (adding GTP;phosphoenolpyruvate-forming) | H(+) + oxaloacetate + GTP <=> CO(2) + GDP(2-) + phosphoenolpyruvate | intracellular | 4.1.1.32 | Nhal_2213 or Nhal_2483 | -
MNXR57656_i: ITP:oxaloacetate carboxy-lyase (adding ITP; phosphoenolpyruvate-forming) | H(+) + CO(2) + phosphoenolpyruvate + IDP <=> ITP(3-) + oxaloacetate | intracellular | 4.1.1.32, 4.1.1.49 | Nhal_2213 or Nhal_2483 | -
MNXR4545_i: ATP:pyruvate 2-O-phosphotransferase | pyruvate + ATP <=> H(+) + ADP + phosphoenolpyruvate | intracellular | 2.7.1.40 | Nhal_2972 or Nhal_3447 or Nhal_1091 or Nhal_1563 or Nhal_3536 or MetaCyc_GHH2_3010_MONOMER or MetaCyc_GHH2_3494_MONOMER | -
MNXR1898_i: 2-phospho-D-glycerate hydro-lyase (phosphoenolpyruvate-forming) | H2O + phosphoenolpyruvate <=> 2-phospho-D-glycerate | intracellular | 4.2.1.11 | Nhal_2679 or MetaCyc_GHH2_2716_MONOMER | -
MNXR4195_i: 2-Phospho-D-glycerate 2,3-phosphomutase | 3-phospho-D-glycerate <=> 2-phospho-D-glycerate | intracellular | 5.4.2.1, 5.4.2.4 | Nhal_0023 or Nhal_1052 or Nhal_1364 or Nhal_1577 or MetaCyc_GHH2_23_MONOMER or MetaCyc_GHH2_1127_MONOMER or MetaCyc_GHH2_1601_MONOMER | -
MNXR39694_i: ATP:D-fructose-6-phosphate 1-phosphotransferase | H(+) + D-fructofuranose 1,6-bisphosphate(4-) + ADP <=> ATP + beta-D-fructofuranose 6-phosphate(2-) | intracellular | 2.7.1.11 | Nhal_0506 or Nhal_1578 or Nhal_0011 or MetaCyc_GHH2_512_MONOMER | -
MNXR39683_i: D-Fructose-1,6-bisphosphate 1-phosphohydrolase | H2O + D-fructofuranose 1,6-bisphosphate(4-) <=> beta-D-fructofuranose 6-phosphate(2-) + phosphate | intracellular | 3.1.3.11 | Nhal_0011 or Nhal_0506 or Nhal_1578 or MetaCyc_GHH2_11_MONOMER | -
MNXR35757_i: alpha-D-Glucose 6-phosphate ketol-isomerase | beta-D-fructofuranose 6-phosphate(2-) <=> alpha-D-glucose 6-phosphate(2-) | intracellular | 5.3.1.9 | Nhal_1096 or MetaCyc_GHH2_1113_MONOMER | -
MNXR34277_i: alpha-D-Glucose 1-phosphate 1,6-phosphomutase | alpha-D-glucose 6-phosphate(2-) <=> alpha-D-glucose 1-phosphate(2-) | intracellular | 5.4.2.10, 5.4.2.2, 5.4.2.5, 5.4.2.6, 5.4.2.8 | Nhal_2091 or Nhal_3802 or MetaCyc_GHH2_2122_MONOMER | -
MNXR6501_i: alpha-D-Glucose 6-phosphate ketol-isomerase | alpha-D-glucose 6-phosphate(2-) <=> beta-D-glucose 6-phosphate(2-) | intracellular | 5.1.3.15, 5.3.1.9 | Nhal_1096 | -
MNXR31472_i: D-glucose-6-phosphate aldose-ketose-isomerase | beta-D-fructofuranose 6-phosphate(2-) <=> beta-D-glucose 6-phosphate(2-) | intracellular | 5.3.1.9 | Nhal_1096 or MetaCyc_GHH2_1113_MONOMER | -
MNXR5673_i: ATP:beta-D-glucose 6-phosphotransferase | H(+) + beta-D-glucose 6-phosphate(2-) + ADP <=> beta-D-glucose + ATP | intracellular | 2.7.1.1, 2.7.1.2 | Nhal_3052 or MetaCyc_GHH2_3091_MONOMER | -
MNXR14975_i: Polyphosphate:D-glucose 6-phosphotransferase | beta-D-glucose + an oligophosphate <=> an oligophosphate + beta-D-glucose 6-phosphate(2-) | intracellular | 2.7.1.63 | Nhal_3052 | -
MNXR14977_i: Polyphosphate:D-glucose 6-phosphotransferase | an oligophosphate + alpha-D-glucose <=> an oligophosphate + alpha-D-glucose 6-phosphate(2-) | intracellular | 2.7.1.63 | Nhal_3052 | -
MNXR14890_i: ATP:alpha-D-glucose 6-phosphotransferase | H(+) + alpha-D-glucose 6-phosphate(2-) + ADP <=> ATP + alpha-D-glucose | intracellular | 2.7.1.1, 2.7.1.2 | Nhal_3052 | -
MNXR14892_i: alpha-D-Glucose 6-phosphate phosphohydrolase | H2O + alpha-D-glucose 6-phosphate(2-) <=> phosphate + alpha-D-glucose | intracellular | 3.1.3.9 | Nhal_3052 | -
MNXR18584_i: ADP:D-glucose 6-phosphotransferase | H(+) + AMP + alpha-D-glucose 6-phosphate(2-) <=> ADP + alpha-D-glucose | intracellular | 2.7.1.147 | Nhal_3052 | -
MNXR6549_i: D-glucose 1-epimerase | beta-D-glucose <=> alpha-D-glucose | intracellular | 5.1.3.3 | - | -
MNXR18585_i: ADP:D-glucose 6-phosphotransferase | H(+) + AMP + beta-D-glucose 6-phosphate(2-) <=> beta-D-glucose + ADP | intracellular | 2.7.1.147 | Nhal_3052 | -
MNXR39702_i: ADP:D-fructose-6-phosphate 1-phosphotransferase | H(+) + AMP + D-fructofuranose 1,6-bisphosphate(4-) <=> ADP + beta-D-fructofuranose 6-phosphate(2-) | intracellular | 2.7.1.146 | Nhal_0011 or Nhal_0506 or Nhal_1578 | -
MNXR1775_i: 3-phospho-D-glycerate 1,2-phosphomutase | H(+) + 2,3-bisphosphonato-D-glycerate(5-) <=> 3-phosphonato-D-glyceroyl phosphate(4-) | intracellular | 5.4.2.1, 5.4.2.4 | MetaCyc_GHH2_1388_MONOMER | -
MNXR4189_i: ATP:3-phospho-D-glycerate 1-phosphotransferase | 3-phosphonato-D-glyceroyl phosphate(4-) + ADP <=> 3-phospho-D-glycerate + ATP | intracellular | 2.7.2.3 | Nhal_3448 or MetaCyc_GHH2_3495_MONOMER | -

Genes: Nhal_1350, Nhal_3446, MetaCyc_GHH2_1374_MONOMER, MetaCyc_GHH2_3493_MONOMER, Nhal_1431, Nhal_1912, Nhal_3492, MetaCyc_GHH2_236_MONOMER, MetaCyc_GHH2_1455_MONOMER, MetaCyc_GHH2_1787_MONOMER, MetaCyc_GHH2_1939_MONOMER, Nhal_1212, Nhal_1213, Nhal_2152, Nhal_2153, Nhal_2780, Nhal_2781, Nhal_2900, Nhal_0655, Nhal_0656, Nhal_1401, Nhal_0101, Nhal_1211, Nhal_2154, Nhal_2782, Nhal_2901, Nhal_2902, Nhal_2948, MetaCyc_GHH2_1237_MONOMER, MetaCyc_GHH2_2183_MONOMER, MetaCyc_GHH2_2818_MONOMER, Nhal_2972, Nhal_3447, Nhal_1091, Nhal_1563, Nhal_3536, MetaCyc_GHH2_3010_MONOMER, MetaCyc_GHH2_3494_MONOMER, Nhal_2679, MetaCyc_GHH2_2716_MONOMER, Nhal_0023, Nhal_1052, Nhal_1364, Nhal_1577, MetaCyc_GHH2_23_MONOMER, MetaCyc_GHH2_1127_MONOMER, MetaCyc_GHH2_1601_MONOMER, Nhal_3449, MetaCyc_GHH2_3496_MONOMER, Nhal_3702, MetaCyc_GHH2_3751_MONOMER, Nhal_0506, Nhal_1578, Nhal_0011, MetaCyc_GHH2_512_MONOMER, MetaCyc_GHH2_11_MONOMER, Nhal_1096, MetaCyc_GHH2_1113_MONOMER, Nhal_2091, Nhal_3802, MetaCyc_GHH2_2122_MONOMER, Nhal_3052, MetaCyc_GHH2_3091_MONOMER, Nhal_0099, Nhal_0100, Nhal_3448, MetaCyc_GHH2_3495_MONOMER, Nhal_2695, MetaCyc_GHH2_2732_MONOMER, Nhal_3866, Nhal_2213, Nhal_2483, MetaCyc_GHH2_1388_MONOMER, MetaCyc_GHH2_328_MONOMER